A KEGG organism pathway
Organism: Mycoavidus sp. B2-EB (Prokaryotes > Bacteria > Betaproteobacteria > Mycoavidus)
The steps and any description are KEGG's general ones. This genome's genes are matched to them by orthology.

Reaction sequence 1
1. Acetyl-[acyl-carrier protein] + Malonyl-[acyl-carrier protein] => Acetoacetyl-[acp]. Acetyl-[acyl-carrier protein] + Malonyl-[acyl-carrier protein] <=> Acetoacetyl-[acp] + CO2 + Acyl-carrier protein (R04355, EC 2.3.1.179). Catalysed by 3-oxoacyl-[acyl-carrier-protein] synthase II: fabF (MPB2EB_0502).
2. Acetoacetyl-[acp] => (3R)-3-Hydroxybutanoyl-[acyl-carrier protein]. (3R)-3-Hydroxybutanoyl-[acyl-carrier protein] + NADP+ <=> Acetoacetyl-[acp] + NADPH + H+ (R04533, EC 1.1.1.100). Catalysed by 3-oxoacyl-[acyl-carrier protein] reductase: fabG (MPB2EB_0500).
3. (3R)-3-Hydroxybutanoyl-[acyl-carrier protein] => But-2-enoyl-[acyl-carrier protein]. (3R)-3-Hydroxybutanoyl-[acyl-carrier protein] <=> But-2-enoyl-[acyl-carrier protein] + H2O (R04428, EC 4.2.1.59). Catalysed by 3-hydroxyacyl-[acyl-carrier-protein] dehydratase: fabZ (MPB2EB_0688).
4. But-2-enoyl-[acyl-carrier protein] => Butyryl-[acp]. Butyryl-[acp] + NAD+ <=> But-2-enoyl-[acyl-carrier protein] + NADH + H+ (R04429, EC 1.3.1.9). Catalysed by enoyl-[acyl-carrier protein] reductase I: fabI (MPB2EB_0996). Alternatively: Butyryl-[acp] + NADP+ <=> But-2-enoyl-[acyl-carrier protein] + NADPH + H+ (R04430, EC 1.3.1.10). Catalysed by enoyl-[acyl-carrier protein] reductase I: fabI.
5. Butyryl-[acp] + Malonyl-[acyl-carrier protein] => 3-Oxohexanoyl-[acp]. Butyryl-[acp] + Malonyl-[acyl-carrier protein] <=> 3-Oxohexanoyl-[acp] + CO2 + Acyl-carrier protein (R04952, EC 2.3.1.179). Catalysed by 3-oxoacyl-[acyl-carrier-protein] synthase II: fabF.
6. 3-Oxohexanoyl-[acp] => (3R)-3-Hydroxyhexanoyl-[acyl-carrier protein]. (3R)-3-Hydroxyhexanoyl-[acyl-carrier protein] + NADP+ <=> 3-Oxohexanoyl-[acp] + NADPH + H+ (R04953, EC 1.1.1.100). Catalysed by 3-oxoacyl-[acyl-carrier protein] reductase: fabG.
7. (3R)-3-Hydroxyhexanoyl-[acyl-carrier protein] => trans-Hex-2-enoyl-[acp]. (3R)-3-Hydroxyhexanoyl-[acyl-carrier protein] <=> trans-Hex-2-enoyl-[acp] + H2O (R04954, EC 4.2.1.59). Catalysed by 3-hydroxyacyl-[acyl-carrier-protein] dehydratase: fabZ.
8. trans-Hex-2-enoyl-[acp] => Hexanoyl-[acp]. Hexanoyl-[acp] + NAD+ <=> trans-Hex-2-enoyl-[acp] + NADH + H+ (R04955, EC 1.3.1.9). Catalysed by enoyl-[acyl-carrier protein] reductase I: fabI. Alternatively: Hexanoyl-[acp] + NADP+ <=> trans-Hex-2-enoyl-[acp] + NADPH + H+ (R04956, EC 1.3.1.10). Catalysed by enoyl-[acyl-carrier protein] reductase I: fabI.
9. Hexanoyl-[acp] + Malonyl-[acyl-carrier protein] => 3-Oxooctanoyl-[acp]. Hexanoyl-[acp] + Malonyl-[acyl-carrier protein] <=> 3-Oxooctanoyl-[acp] + CO2 + Acyl-carrier protein (R04957, EC 2.3.1.179). Catalysed by 3-oxoacyl-[acyl-carrier-protein] synthase II: fabF.
10. 3-Oxooctanoyl-[acp] => (3R)-3-Hydroxyoctanoyl-[acyl-carrier protein]. (3R)-3-Hydroxyoctanoyl-[acyl-carrier protein] + NADP+ <=> 3-Oxooctanoyl-[acp] + NADPH + H+ (R04536, EC 1.1.1.100). Catalysed by 3-oxoacyl-[acyl-carrier protein] reductase: fabG.
11. (3R)-3-Hydroxyoctanoyl-[acyl-carrier protein] => trans-Oct-2-enoyl-[acp]. (3R)-3-Hydroxyoctanoyl-[acyl-carrier protein] <=> trans-Oct-2-enoyl-[acp] + H2O (R04537, EC 4.2.1.59). Catalysed by 3-hydroxyacyl-[acyl-carrier-protein] dehydratase: fabZ.
12. trans-Oct-2-enoyl-[acp] => Octanoyl-[acp]. Octanoyl-[acp] + NAD+ <=> trans-Oct-2-enoyl-[acp] + NADH + H+ (R04958, EC 1.3.1.9). Catalysed by enoyl-[acyl-carrier protein] reductase I: fabI. Alternatively: Octanoyl-[acp] + NADP+ <=> trans-Oct-2-enoyl-[acp] + NADPH + H+ (R04959, EC 1.3.1.10). Catalysed by enoyl-[acyl-carrier protein] reductase I: fabI.
13. Octanoyl-[acp] + Malonyl-[acyl-carrier protein] => 3-Oxodecanoyl-[acp]. Octanoyl-[acp] + Malonyl-[acyl-carrier protein] <=> 3-Oxodecanoyl-[acp] + CO2 + Acyl-carrier protein (R04960, EC 2.3.1.179). Catalysed by 3-oxoacyl-[acyl-carrier-protein] synthase II: fabF.
14. 3-Oxodecanoyl-[acp] => (3R)-3-Hydroxydecanoyl-[acyl-carrier protein]. (3R)-3-Hydroxydecanoyl-[acyl-carrier protein] + NADP+ <=> 3-Oxodecanoyl-[acp] + NADPH (R04534, EC 1.1.1.100). Catalysed by 3-oxoacyl-[acyl-carrier protein] reductase: fabG.
15. (3R)-3-Hydroxydecanoyl-[acyl-carrier protein] => trans-Dec-2-enoyl-[acp]. (3R)-3-Hydroxydecanoyl-[acyl-carrier protein] <=> trans-Dec-2-enoyl-[acp] + H2O (R04535, EC 4.2.1.59). Catalysed by 3-hydroxyacyl-[acyl-carrier-protein] dehydratase: fabZ.
16. trans-Dec-2-enoyl-[acp] => Decanoyl-[acp]. Decanoyl-[acp] + NAD+ <=> trans-Dec-2-enoyl-[acp] + NADH + H+ (R04961, EC 1.3.1.9). Catalysed by enoyl-[acyl-carrier protein] reductase I: fabI. Alternatively: Decanoyl-[acp] + NADP+ <=> trans-Dec-2-enoyl-[acp] + NADPH + H+ (R04962, EC 1.3.1.10). Catalysed by enoyl-[acyl-carrier protein] reductase I: fabI.
17. Decanoyl-[acp] + Malonyl-[acyl-carrier protein] => 3-Oxododecanoyl-[acp]. Decanoyl-[acp] + Malonyl-[acyl-carrier protein] <=> 3-Oxododecanoyl-[acp] + CO2 + Acyl-carrier protein (R04963, EC 2.3.1.179). Catalysed by 3-oxoacyl-[acyl-carrier-protein] synthase II: fabF.
18. 3-Oxododecanoyl-[acp] => (3R)-3-Hydroxydodecanoyl-[acyl-carrier protein]. (3R)-3-Hydroxydodecanoyl-[acyl-carrier protein] + NADP+ <=> 3-Oxododecanoyl-[acp] + NADPH + H+ (R04964, EC 1.1.1.100). Catalysed by 3-oxoacyl-[acyl-carrier protein] reductase: fabG.
19. (3R)-3-Hydroxydodecanoyl-[acyl-carrier protein] => trans-Dodec-2-enoyl-[acp]. (3R)-3-Hydroxydodecanoyl-[acyl-carrier protein] <=> trans-Dodec-2-enoyl-[acp] + H2O (R04965, EC 4.2.1.59). Catalysed by 3-hydroxyacyl-[acyl-carrier-protein] dehydratase: fabZ.
20. trans-Dodec-2-enoyl-[acp] => Dodecanoyl-[acyl-carrier protein]. Dodecanoyl-[acyl-carrier protein] + NAD+ <=> trans-Dodec-2-enoyl-[acp] + NADH + H+ (R04724, EC 1.3.1.9). Catalysed by enoyl-[acyl-carrier protein] reductase I: fabI. Alternatively: Dodecanoyl-[acyl-carrier protein] + NADP+ <=> trans-Dodec-2-enoyl-[acp] + NADPH + H+ (R04725, EC 1.3.1.10). Catalysed by enoyl-[acyl-carrier protein] reductase I: fabI.
21. Dodecanoyl-[acyl-carrier protein] + Malonyl-[acyl-carrier protein] => 3-Oxotetradecanoyl-[acp]. Dodecanoyl-[acyl-carrier protein] + Malonyl-[acyl-carrier protein] <=> 3-Oxotetradecanoyl-[acp] + CO2 + Acyl-carrier protein (R04726, EC 2.3.1.179). Catalysed by 3-oxoacyl-[acyl-carrier-protein] synthase II: fabF.
22. 3-Oxotetradecanoyl-[acp] => (3R)-3-Hydroxytetradecanoyl-[acyl-carrier protein]. (3R)-3-Hydroxytetradecanoyl-[acyl-carrier protein] + NADP+ <=> 3-Oxotetradecanoyl-[acp] + NADPH + H+ (R04566, EC 1.1.1.100). Catalysed by 3-oxoacyl-[acyl-carrier protein] reductase: fabG.
23. (3R)-3-Hydroxytetradecanoyl-[acyl-carrier protein] => trans-Tetradec-2-enoyl-[acp]. (3R)-3-Hydroxytetradecanoyl-[acyl-carrier protein] <=> trans-Tetradec-2-enoyl-[acp] + H2O (R04568, EC 4.2.1.59). Catalysed by 3-hydroxyacyl-[acyl-carrier-protein] dehydratase: fabZ.
24. trans-Tetradec-2-enoyl-[acp] => Tetradecanoyl-[acp]. Tetradecanoyl-[acp] + NAD+ <=> trans-Tetradec-2-enoyl-[acp] + NADH + H+ (R04966, EC 1.3.1.9). Catalysed by enoyl-[acyl-carrier protein] reductase I: fabI. Alternatively: Tetradecanoyl-[acp] + NADP+ <=> trans-Tetradec-2-enoyl-[acp] + NADPH + H+ (R04967, EC 1.3.1.10). Catalysed by enoyl-[acyl-carrier protein] reductase I: fabI.
25. Tetradecanoyl-[acp] + Malonyl-[acyl-carrier protein] => 3-Oxohexadecanoyl-[acp]. Tetradecanoyl-[acp] + Malonyl-[acyl-carrier protein] <=> 3-Oxohexadecanoyl-[acp] + CO2 + Acyl-carrier protein (R04968, EC 2.3.1.179). Catalysed by 3-oxoacyl-[acyl-carrier-protein] synthase II: fabF.
26. 3-Oxohexadecanoyl-[acp] => (3R)-3-Hydroxypalmitoyl-[acyl-carrier protein]. (3R)-3-Hydroxypalmitoyl-[acyl-carrier protein] + NADP+ <=> 3-Oxohexadecanoyl-[acp] + NADPH + H+ (R04543, EC 1.1.1.100). Catalysed by 3-oxoacyl-[acyl-carrier protein] reductase: fabG.
27. (3R)-3-Hydroxypalmitoyl-[acyl-carrier protein] => trans-Hexadec-2-enoyl-[acp]. (3R)-3-Hydroxypalmitoyl-[acyl-carrier protein] <=> trans-Hexadec-2-enoyl-[acp] + H2O (R04544, EC 4.2.1.59). Catalysed by 3-hydroxyacyl-[acyl-carrier-protein] dehydratase: fabZ.
28. trans-Hexadec-2-enoyl-[acp] => Hexadecanoyl-[acp]. Hexadecanoyl-[acp] + NAD+ <=> trans-Hexadec-2-enoyl-[acp] + NADH + H+ (R04969, EC 1.3.1.9). Catalysed by enoyl-[acyl-carrier protein] reductase I: fabI. Alternatively: Hexadecanoyl-[acp] + NADP+ <=> trans-Hexadec-2-enoyl-[acp] + NADPH + H+ (R04970, EC 1.3.1.10). Catalysed by enoyl-[acyl-carrier protein] reductase I: fabI.

Reaction sequence 2 (genes listed for only part of it)
1. Acetyl-CoA => Malonyl-CoA. ATP + Acetyl-CoA + HCO3- <=> ADP + Orthophosphate + Malonyl-CoA (R00742, EC 6.4.1.2). Catalysed by acetyl-CoA carboxylase, biotin carboxylase subunit: accC (MPB2EB_1284); acetyl-CoA carboxylase carboxyl transferase subunit alpha: accA (MPB2EB_0883); acetyl-CoA carboxylase carboxyl transferase subunit beta: accD (MPB2EB_1256); acetyl-CoA carboxylase biotin carboxyl carrier protein: accB (MPB2EB_1283).
2. Malonyl-CoA => Malonyl-[acyl-carrier protein]. Malonyl-CoA + Acyl-carrier protein <=> CoA + Malonyl-[acyl-carrier protein] (R01626, EC 2.3.1.39). Catalysed by [acyl-carrier-protein] S-malonyltransferase: fabD (MPB2EB_0499).
3. From the substrate of step 1: Acetyl-CoA => Acetyl-[acyl-carrier protein]. Reaction R01624. No gene is listed for this step.
4. Acetyl-[acyl-carrier protein] + Malonyl-[acyl-carrier protein] => Acetoacetyl-[acp]. Reaction R04355 (fabF), as in step 1 of reaction sequence 1.
  Alternative to steps 3-4: Acetyl-CoA + Malonyl-[acyl-carrier protein] => Acetoacetyl-[acp]. Acetyl-CoA + Malonyl-[acyl-carrier protein] <=> Acetoacetyl-[acp] + CoA + CO2 (R10707, EC 2.3.1.180). Catalysed by 3-oxoacyl-[acyl-carrier-protein] synthase III: fabH (MPB2EB_0498).

Further reactions
  (S)-3-Hydroxyhexadecanoyl-CoA <=> 3-Oxopalmitoyl-CoA. (S)-3-Hydroxyhexadecanoyl-CoA + NAD+ <=> 3-Oxopalmitoyl-CoA + NADH + H+ (R04737, EC 1.1.1.35). Catalysed by 3-hydroxyacyl-CoA dehydrogenase: MPB2EB_0339.
  3-Oxopalmitoyl-CoA <=> Tetradecanoyl-CoA + Acetyl-CoA. Tetradecanoyl-CoA + Acetyl-CoA <=> CoA + 3-Oxopalmitoyl-CoA (R03991, EC 2.3.1.16). Catalysed by acetyl-CoA acyltransferase: MPB2EB_0340.
  (S)-3-Hydroxytetradecanoyl-CoA <=> 3-Oxotetradecanoyl-CoA. (S)-3-Hydroxytetradecanoyl-CoA + NAD+ <=> 3-Oxotetradecanoyl-CoA + NADH (R04739, EC 1.1.1.35). Catalysed by 3-hydroxyacyl-CoA dehydrogenase: MPB2EB_0339.
  3-Oxotetradecanoyl-CoA <=> Lauroyl-CoA + Acetyl-CoA. Lauroyl-CoA + Acetyl-CoA <=> CoA + 3-Oxotetradecanoyl-CoA (R03858, EC 2.3.1.16). Catalysed by acetyl-CoA acyltransferase: MPB2EB_0340.
  (S)-3-Hydroxydodecanoyl-CoA <=> 3-Oxododecanoyl-CoA. (S)-3-Hydroxydodecanoyl-CoA + NAD+ <=> 3-Oxododecanoyl-CoA + NADH + H+ (R04741, EC 1.1.1.35). Catalysed by 3-hydroxyacyl-CoA dehydrogenase: MPB2EB_0339.
  3-Oxododecanoyl-CoA <=> Decanoyl-CoA + Acetyl-CoA. Decanoyl-CoA + Acetyl-CoA <=> CoA + 3-Oxododecanoyl-CoA (R04742, EC 2.3.1.16). Catalysed by acetyl-CoA acyltransferase: MPB2EB_0340.
  (S)-Hydroxydecanoyl-CoA <=> 3-Oxodecanoyl-CoA. (S)-Hydroxydecanoyl-CoA + NAD+ <=> 3-Oxodecanoyl-CoA + NADH + H+ (R04743, EC 1.1.1.35). Catalysed by 3-hydroxyacyl-CoA dehydrogenase: MPB2EB_0339.
  3-Oxodecanoyl-CoA <=> Octanoyl-CoA + Acetyl-CoA. Octanoyl-CoA + Acetyl-CoA <=> CoA + 3-Oxodecanoyl-CoA (R03778, EC 2.3.1.16). Catalysed by acetyl-CoA acyltransferase: MPB2EB_0340.
  (S)-3-Hydroxyoctanoyl-CoA <=> 3-Oxooctanoyl-CoA. (S)-3-Hydroxyoctanoyl-CoA + NAD+ <=> 3-Oxooctanoyl-CoA + NADH + H+ (R04745, EC 1.1.1.35). Catalysed by 3-hydroxyacyl-CoA dehydrogenase: MPB2EB_0339.
  3-Oxooctanoyl-CoA <=> Hexanoyl-CoA + Acetyl-CoA. Hexanoyl-CoA + Acetyl-CoA <=> CoA + 3-Oxooctanoyl-CoA (R04747, EC 2.3.1.16). Catalysed by acetyl-CoA acyltransferase: MPB2EB_0340.
  (S)-Hydroxyhexanoyl-CoA <=> 3-Oxohexanoyl-CoA. (S)-Hydroxyhexanoyl-CoA + NAD+ <=> 3-Oxohexanoyl-CoA + NADH + H+ (R04748, EC 1.1.1.35). Catalysed by 3-hydroxyacyl-CoA dehydrogenase: MPB2EB_0339.
  3-Oxohexanoyl-CoA <=> Butanoyl-CoA + Acetyl-CoA. Acetyl-CoA + Butanoyl-CoA <=> CoA + 3-Oxohexanoyl-CoA (R01177, EC 2.3.1.16). Catalysed by acetyl-CoA acyltransferase: MPB2EB_0340.
  (S)-3-Hydroxybutanoyl-CoA <=> Acetoacetyl-CoA. (S)-3-Hydroxybutanoyl-CoA + NAD+ <=> Acetoacetyl-CoA + NADH + H+ (R01975, EC 1.1.1.35). Catalysed by 3-hydroxyacyl-CoA dehydrogenase: MPB2EB_0339.
  Acetoacetyl-CoA <=> Acetyl-CoA. 2 Acetyl-CoA <=> CoA + Acetoacetyl-CoA (R00238, EC 2.3.1.16). Catalysed by acetyl-CoA acyltransferase: MPB2EB_0340.
  Hexadecanoic acid => Palmitoyl-CoA. ATP + Hexadecanoic acid + CoA <=> AMP + Palmitoyl-CoA + Diphosphate (R01280, EC 6.2.1.3). Catalysed by long-chain-fatty-acid---CoA ligase: fadD (MPB2EB_1435), MPB2EB_1540.
  Hexadecanoyl-[acp] => 3-Oxostearoyl-[acp]. Hexadecanoyl-[acp] + Malonyl-[acyl-carrier protein] <=> 3-Oxostearoyl-[acp] + Acyl-carrier protein + CO2 (R07762, EC 2.3.1.179). Catalysed by 3-oxoacyl-[acyl-carrier-protein] synthase II: fabF.
  3-Oxostearoyl-[acp] => (3R)-3-Hydroxyoctadecanoyl-[acyl-carrier protein]. 3-Oxostearoyl-[acp] + NADPH + H+ <=> (3R)-3-Hydroxyoctadecanoyl-[acyl-carrier protein] + NADP+ (R07763, EC 1.1.1.100). Catalysed by 3-oxoacyl-[acyl-carrier protein] reductase: fabG.
  (3R)-3-Hydroxyoctadecanoyl-[acyl-carrier protein] => (2E)-Octadecenoyl-[acp]. (3R)-3-Hydroxyoctadecanoyl-[acyl-carrier protein] <=> (2E)-Octadecenoyl-[acp] + H2O (R07764, EC 2.3.1.-, 4.2.1.-). Catalysed by 3-hydroxyacyl-[acyl-carrier-protein] dehydratase: fabZ.
  (2E)-Octadecenoyl-[acp] => Octadecanoyl-[acyl-carrier protein]. (2E)-Octadecenoyl-[acp] + NADH + H+ <=> Octadecanoyl-[acyl-carrier protein] + NAD+ (R07765, EC 1.3.1.9). Catalysed by enoyl-[acyl-carrier protein] reductase I: fabI.
  Links Stearoyl-CoA and Oleoyl-CoA. Stearoyl-CoA + 2 Ferrocytochrome b5 + Oxygen + 2 H+ <=> Oleoyl-CoA + 2 Ferricytochrome b5 + 2 H2O (R02222, EC 1.14.19.1). Catalysed by stearoyl-CoA desaturase (Delta-9 desaturase): MPB2EB_1489.

Name of this pathway: Fatty acid metabolism - Mycoavidus sp. B2-EB
KEGG pathway myco01212
Class: Pathway map

Modules complete in this genome
  beta-Oxidation, acyl-CoA synthesis (M00086)
  Fatty acid biosynthesis, initiation (M00082)
  Fatty acid biosynthesis, elongation (M00083)
